Purine metabolism in an organism or community that the file does not name
Subsystem of Faecalibacterium_SEED_model (itsamit/Type-2-diabetes), a genome-scale metabolic model of an organism or community that the file does not name. It holds 45 reactions and 33 genes.
The model file names no subsystems; reactions are grouped by the subsystem or pathway that their identifiers have in BiGG, VMH, KEGG or MetaCyc, so a group may be only a fragment of its pathway.

1. guanosine 3 5 bisdiphosphate 3 diphosphohydrolase, EC 3.1.7.2
   H2O + Guanosine 3',5'-bis(diphosphate) => PPi + GDP  (cytosol_0)
   Genes: fig|6666666.1102738.peg.527

2. ATP:AMP phosphotransferase, EC 2.7.4.3
   ATP + AMP + H+ <=> 2 ADP  (cytosol_0)
   Genes: fig|6666666.1102738.peg.2362

3. 2'-Deoxyguanosine 5'-monophosphate phosphohydrolase, EC 3.1.3.5
   H2O + dGMP => Phosphate + Deoxyguanosine  (cytosol_0)
   Genes: fig|6666666.1102738.peg.2050 or fig|6666666.1102738.peg.466 or fig|6666666.1102738.peg.56 or fig|6666666.1102738.peg.1312

4. Deoxyguanosine:orthophosphate ribosyltransferase, EC 2.4.2.1, 2.4.2.4
   Phosphate + Deoxyguanosine <=> Guanine + deoxyribose-1-phosphate  (cytosol_0)
   Genes: fig|6666666.1102738.peg.1410 or fig|6666666.1102738.peg.2655

5. guanosine phosphate alpha D ribosyltransferase, EC 2.4.2.1, 2.4.2.15
   Phosphate + Guanosine <=> Guanine + Ribose 1-phosphate  (cytosol_0)
   Genes: fig|6666666.1102738.peg.2655 or fig|6666666.1102738.peg.1410

6. GMP diphosphate 5 phospho alpha D ribosyltransferase, EC 2.4.2.22, 2.4.2.7, 2.4.2.8
   PRPP + Guanine => PPi + H+ + GMP  (cytosol_0)
   Genes: fig|6666666.1102738.peg.1508

7. Guanosine 5'-monophosphate phosphohydrolase, EC 3.1.3.5
   H2O + GMP => Phosphate + Guanosine  (cytosol_0)
   Genes: fig|6666666.1102738.peg.1312 or fig|6666666.1102738.peg.56 or fig|6666666.1102738.peg.466 or fig|6666666.1102738.peg.2050

8. ATP GMP phosphotransferase, EC 2.7.4.8
   ATP + H+ + GMP <=> ADP + GDP  (cytosol_0)
   Genes: fig|6666666.1102738.peg.255 or fig|6666666.1102738.peg.255

9. inosine phosphate alpha D ribosyltransferase, EC 2.4.2.1, 2.4.2.15
   Phosphate + Inosine <=> HYXN + Ribose 1-phosphate  (cytosol_0)
   Genes: fig|6666666.1102738.peg.1410 or fig|6666666.1102738.peg.2655

10. IMP diphosphate phospho D ribosyltransferase, EC 2.4.2.8
   PRPP + HYXN => PPi + H+ + IMP  (cytosol_0)
   Genes: fig|6666666.1102738.peg.1508

11. IMP:L-aspartate ligase (GDP-forming), EC 6.3.4.4
   GTP + L-Aspartate + IMP => Phosphate + GDP + 2 H+ + Adenylosuccinate  (cytosol_0)
   Genes: fig|6666666.1102738.peg.1781 or fig|6666666.1102738.peg.2968

12. N6 1 2 dicarboxyethylAMP AMP lyase fumarate forming, EC 4.3.2.2
   Adenylosuccinate <=> AMP + Fumarate  (cytosol_0)
   Genes: fig|6666666.1102738.peg.2183 or fig|6666666.1102738.peg.2183

13. 1 5 Phosphoribosyl 5 amino 4 N succinocarboxamide imidazole AMP lyase, EC 4.3.2.2
   SAICAR <=> H+ + Fumarate + AICAR  (cytosol_0)
   Genes: fig|6666666.1102738.peg.2183 or fig|6666666.1102738.peg.2183

14. 10 Formyltetrahydrofolate 5 phosphoribosyl 5 amino 4 imidazolecarboxamide formyltransferase, EC 2.1.2.3
   10-Formyltetrahydrofolate + AICAR <=> Tetrahydrofolate + FAICAR  (cytosol_0)
   Genes: fig|6666666.1102738.peg.2186 and fig|6666666.1102738.peg.2187

15. 10 Formyltetrahydrofolate 5 phosphoribosylglycinamide formyltransferase, EC 2.1.2.2
   10-Formyltetrahydrofolate + GAR <=> H+ + Tetrahydrofolate + N-Formyl-GAR  (cytosol_0)
   Genes: fig|6666666.1102738.peg.2188 or fig|6666666.1102738.peg.2188

16. 5 Phosphoribosylformylglycinamide L glutamine amido ligase ADP forming, EC 6.3.5.3
   H2O + ATP + L-Glutamine + N-Formyl-GAR => ADP + Phosphate + L-Glutamate + H+ + 5'-Phosphoribosylformylglycinamidine  (cytosol_0)
   Genes: fig|6666666.1102738.peg.2184 and unknown gene and fig|6666666.1102738.peg.2184

17. 2 Formamido N1 5 phosphoribosylacetamidine cyclo ligase ADP forming, EC 6.3.3.1
   ATP + 5'-Phosphoribosylformylglycinamidine <=> ADP + Phosphate + H+ + AIR  (cytosol_0)
   Genes: fig|6666666.1102738.peg.2189 or fig|6666666.1102738.peg.2189

18. IMP 1,2-hydrolase (decyclizing), EC 2.1.2.3, 3.5.4.10
   H2O + IMP <=> FAICAR  (cytosol_0)
   Genes: fig|6666666.1102738.peg.2187 and fig|6666666.1102738.peg.2186

19. Inosine 5'-monophosphate phosphohydrolase, EC 3.1.3.5, 3.1.3.99
   H2O + IMP => Phosphate + Inosine  (cytosol_0)
   Genes: fig|6666666.1102738.peg.56 or fig|6666666.1102738.peg.1312 or fig|6666666.1102738.peg.466 or fig|6666666.1102738.peg.2050

20. IMP:NAD+ oxidoreductase, EC 1.1.1.205
   H2O + NAD + IMP <=> NADH + H+ + XMP  (cytosol_0)
   Genes: fig|6666666.1102738.peg.453

21. Xanthosine 5'-phosphate phosphohydrolase, EC 3.1.3.5
   H2O + XMP => Phosphate + Xanthosine  (cytosol_0)
   Genes: fig|6666666.1102738.peg.56 or fig|6666666.1102738.peg.1312 or fig|6666666.1102738.peg.2050 or fig|6666666.1102738.peg.466

22. Xanthosine:orthophosphate ribosyltransferase, EC 2.4.2.-, 2.4.2.1
   Phosphate + Xanthosine <=> XAN + Ribose 1-phosphate  (cytosol_0)
   Genes: fig|6666666.1102738.peg.1410 or fig|6666666.1102738.peg.2655

23. XMP:pyrophosphate phosphoribosyltransferase, EC 2.4.2.22, 2.4.2.8
   PRPP + XAN => PPi + H+ + XMP  (cytosol_0)
   Genes: fig|6666666.1102738.peg.1508 or fig|6666666.1102738.peg.2829

24. Adenosine phosphate alpha D ribosyltransferase, EC 2.4.2.1
   Phosphate + Adenosine <=> Adenine + Ribose 1-phosphate  (cytosol_0)
   Genes: fig|6666666.1102738.peg.1410 or fig|6666666.1102738.peg.2655

25. Adenine aminohydrolase, EC 3.5.4.2
   H2O + H+ + Adenine => NH3 + HYXN  (cytosol_0)
   Genes: fig|6666666.1102738.peg.1157

26. Deoxyinosine:orthophosphate ribosyltransferase, EC 2.4.2.1, 2.4.2.4
   Phosphate + Deoxyinosine <=> HYXN + deoxyribose-1-phosphate  (cytosol_0)
   Genes: fig|6666666.1102738.peg.2655 or fig|6666666.1102738.peg.1410

27. Deoxyadenosine:orthophosphate ribosyltransferase, EC 2.4.2.1
   Phosphate + Deoxyadenosine <=> Adenine + deoxyribose-1-phosphate  (cytosol_0)
   Genes: fig|6666666.1102738.peg.2655 or fig|6666666.1102738.peg.1410

28. AMP diphosphate phospho D ribosyltransferase, EC 2.4.2.7, 2.4.2.8
   PRPP + Adenine => PPi + AMP + H+  (cytosol_0)
   Genes: fig|6666666.1102738.peg.2631

29. urate 3 ribonucleoside phosphate D ribosyltransferase, EC 2.4.2.16
   Phosphate + Urate-3-ribonucleoside <=> Urate + Ribose 1-phosphate  (cytosol_0)
   Genes: fig|6666666.1102738.peg.1518

30. 2 Deoxyguanosine 5 triphosphate oxydized thioredoxin 2 oxidoreductase, EC 1.17.4.2
   GTP + trdrd => H2O + dGTP + trdox  (cytosol_0)
   Genes: fig|6666666.1102738.peg.1924

31. 5 phosphoribosylamine diphosphate phospho alpha D ribosyltransferase glutamate amidating, EC 2.4.2.14
   H2O + L-Glutamine + PRPP => PPi + L-Glutamate + H+ + 5-Phosphoribosylamine  (cytosol_0)
   Genes: fig|6666666.1102738.peg.2190

32. 5-Phospho-D-ribosylamine:glycine ligase (ADP-forming), EC 6.3.4.13
   ATP + Glycine + 5-Phosphoribosylamine => ADP + Phosphate + H+ + GAR  (cytosol_0)
   Genes: fig|6666666.1102738.peg.2185

33. Adenosine 5'-monophosphate phosphohydrolase, EC 3.1.3.5
   H2O + AMP => Phosphate + Adenosine  (cytosol_0)
   Genes: fig|6666666.1102738.peg.2050 or fig|6666666.1102738.peg.466 or fig|6666666.1102738.peg.56 or fig|6666666.1102738.peg.1312

34. ATP:(d)GMP phosphotransferase, EC 2.7.4.12, 2.7.4.8
   ATP + H+ + dGMP <=> ADP + dGDP  (cytosol_0)
   Genes: fig|6666666.1102738.peg.255 or fig|6666666.1102738.peg.255

35. 1 5 Phosphoribosyl 5 amino 4 carboxyimidazole L aspartate ligase ADP forming, EC 6.3.2.6
   ATP + L-Aspartate + 5'-Phosphoribosyl-4-carboxy-5-aminoimidazole => ADP + Phosphate + H+ + SAICAR  (cytosol_0)
   Genes: fig|6666666.1102738.peg.3072 or fig|6666666.1102738.peg.2189

36. ADPribose ribophosphohydrolase, EC 3.6.1.-, 3.6.1.13, 3.6.1.21
   H2O + ADPribose => AMP + 2 H+ + ribose-5-phosphate  (cytosol_0)
   Genes: fig|6666666.1102738.peg.1292

37. 2 Deoxyadenosine 5 diphosphate oxidized thioredoxin 2 oxidoreductase, EC 1.17.4.1
   ADP + trdrd => H2O + dADP + trdox  (cytosol_0)
   Genes: fig|6666666.1102738.peg.2471 or fig|6666666.1102738.peg.2472

38. ATP dAMP phosphotransferase, EC 2.7.4.11, 2.7.4.3
   ATP + H+ + dAMP <=> ADP + dADP  (cytosol_0)
   Genes: fig|6666666.1102738.peg.2362

39. ATP GTP 3 diphosphotransferase, EC 2.7.6.5
   ATP + GTP <=> AMP + 2 H+ + Guanosine 5'-triphosphate,3'-diphosphate  (cytosol_0)
   Genes: fig|6666666.1102738.peg.527

40. ATP diphosphate lyase cyclizing 3 5 cyclic AMP forming, EC 4.6.1.1
   ATP => PPi + H+ + cAMP  (cytosol_0)
   Genes: (fig|6666666.1102738.peg.378 or fig|6666666.1102738.peg.401) or (fig|6666666.1102738.peg.401 or fig|6666666.1102738.peg.378)

41. 2'-Deoxyadenosine 5'-monophosphate phosphohydrolase, EC 3.1.3.5
   H2O + dAMP => Phosphate + Deoxyadenosine  (cytosol_0)
   Genes: fig|6666666.1102738.peg.1312 or fig|6666666.1102738.peg.56 or fig|6666666.1102738.peg.2050 or fig|6666666.1102738.peg.466

42. 2 Deoxyguanosine 5 diphosphate oxidized thioredoxin 2 oxidoreductase, EC 1.17.4.1
   GDP + trdrd => H2O + dGDP + trdox  (cytosol_0)
   Genes: fig|6666666.1102738.peg.2471 or fig|6666666.1102738.peg.2472

43. 5-Hydroxyisourate amidohydrolase, EC 3.5.2.17
   H2O + 5-Hydroxyisourate => H+ + 5-Hydroxy-2-oxo-4-ureido-2,5-dihydro-1H-imidazole-5-carboxylate  (cytosol_0)
   Genes: fig|6666666.1102738.peg.2819

44. rxn04457
   5-Hydroxy-2-oxo-4-ureido-2,5-dihydro-1H-imidazole-5-carboxylate => CO2 + (R)-Allantoin  (cytosol_0)
   Genes: unknown gene

45. 2 Deoxyadenosine 5 triphosphate oxydized thioredoxin 2 oxidoreductase, EC 1.17.4.2
   ATP + trdrd => H2O + dATP + trdox  (cytosol_0)
   Genes: fig|6666666.1102738.peg.1924